Lreu_LR7 (Lactobacillus_reuteri_MM41A_GEM): Folate Metabolism
Organism: Limosilactobacillus reuteri
11 reactions and 15 genes.
The model file names no subsystems; reactions are grouped by the subsystem or pathway that their identifiers have in BiGG, VMH, KEGG or MetaCyc, so a group may be only a fragment of its pathway.

reaction | equation | compartment | EC | gene rule | PMID
dihydrofolate reductase | 7,8-Dihydrofolate + NADP+ <=> Folate + H+ + NADPH | cytosol | - | DKZ33_08040 | -
Formate-tetrahydrofolate ligase | ATP + Formate + 5,6,7,8-Tetrahydrofolate => 10-Formyltetrahydrofolate + ADP + Phosphate | cytosol | 6.3.4.3 | DKZ33_00930 | -
Methenyltetrahydrofolate cyclohydrolase | H2O + 5,10-Methenyltetrahydrofolate <=> 10-Formyltetrahydrofolate + H+ | cytosol | 3.5.4.9 | DKZ33_01340 | -
Glycine Cleavage System | Glycine + NAD+ + 5,6,7,8-Tetrahydrofolate => CO2 + 5,10-Methylenetetrahydrofolate + NADH + Ammonium | cytosol | 1.4.4.2, 1.8.1.4, 2.1.2.10 | DKZ33_02725 and b2904_missing and b2903_missing and b2905_missing | -
Methylenetetrahydrofolate dehydrogenase (NADP) | 5,10-Methylenetetrahydrofolate + NADP+ <=> 5,10-Methenyltetrahydrofolate + NADPH | cytosol | 1.5.1.5 | DKZ33_01340 | -
Tetrahydrofolate aminomethyltransferase | H2O + 5,10-Methenyltetrahydrofolate => 5-Formyltetrahydrofolate + H+ | cytosol | 2.1.2.10 | DKZ33_01120 | -
5 formyltetrahydrofolate cyclo ligase | 5-Formyltetrahydrofolate + ATP => ADP + 5,10-Methenyltetrahydrofolate + Phosphate | cytosol | 6.3.3.2 | DKZ33_07140 or DKZ33_01430 | -
2-amino-4-hydroxy-6-hydroxymethyldihydropteridine diphosphokinase | 2 Amino 4 hydroxy 6 hydroxymethyl 7 8 dihydropteridine + ATP => 2 Amino 4 hydroxy 6 hydroxymethyl 7 8 dihydropteridine diphosphate + AMP + H+ | cytosol | - | DKZ33_01195 | -
Dihydropteroate synthase | 2 Amino 4 hydroxy 6 hydroxymethyl 7 8 dihydropteridine diphosphate + 4-Aminobenzoate => Dihydropteroate + Diphosphate | cytosol | 2.5.1.15 | DKZ33_01210 | -
TetrahydrofolateL glutamate gamma ligase  ADP forming | ATP + L-Glutamate + 5,6,7,8-Tetrahydrofolate <=> ADP + H+ + Phosphate + Tetrahydrofolyl Glu 2 | cytosol | 6.3.2.17 | (lp_3296_missing or DKZ33_02775) or (LAR_RS06850_missing or DKZ33_02775) | -
Unk 49 | 2-Amino-4-hydroxy-6-(erythro-1,2,3-trihydroxypropyl)dihydropteridine triphosphate [cytosol] + 2 H2O [cytosol] => Dihydroneopterin [default] + H+ [cytosol] + Phosphate [cytosol] + Diphosphate [cytosol] | several | - | - | -

Genes: DKZ33_08040, DKZ33_01210, DKZ33_07140, DKZ33_01430, DKZ33_00930, DKZ33_02725, b2904_missing, b2903_missing, b2905_missing, DKZ33_01195, DKZ33_01340, DKZ33_01120, lp_3296_missing, DKZ33_02775, LAR_RS06850_missing